Path2Models BMID000000141016: Biotin metabolism
Organism: Thermodesulfobacterium sp. (strain OPB45)
8 reactions and 5 genes.
The model assigns no subsystems; reactions are grouped by the KEGG pathway of their KEGG reaction, so a group may be only a fragment of its pathway. Arrows are two-way because the pipeline did not curate directions.

reaction | equation | compartment | EC | gene rule | PMID
Biotinyl-5'-AMP:apo-[carboxylase] ligase (AMP-forming) | H(+) + AMP + Holo-[carboxylase] <-> biotinyl-5'-AMP + Apo-[carboxylase] | intracellular | 6.3.4.10, 6.3.4.11, 6.3.4.15, 6.3.4.9 | TOPB45_0470 or TOPB45_1275 | -
biotin:CoA ligase (AMP-forming) | H(+) + ATP + biotin <-> diphosphate(3-) + biotinyl-5'-AMP | intracellular | 6.2.1.11, 6.3.4.10, 6.3.4.11, 6.3.4.15, 6.3.4.9 | TOPB45_0470 or TOPB45_1275 | -
3-hydroxyglutaryl-[acp]-methyl-ester:NADP+ oxidoreductase | H(+) + NADPH + 3-Ketoglutaryl-[acp] methyl ester <-> NADP(+) + 3-Hydroxyglutaryl-[acp] methyl ester | intracellular | 1.1.1.100 | TOPB45_1597 | -
3-hydroxyglutaryl-[acp]-methyl-ester hydro-lyase | H2O + Enoylglutaryl-[acp] methyl ester <-> 3-Hydroxyglutaryl-[acp] methyl ester | intracellular | 4.2.1.59 | TOPB45_0031 | -
3-hydroxypimeloyl-[acp]-methyl-ester:NADP+ oxidoreductase | H(+) + NADPH + 3-Ketopimeloyl-[acp] methyl ester <-> NADP(+) + 3-Hydroxypimeloyl-[acp] methyl ester | intracellular | 1.1.1.100 | TOPB45_1597 | -
3-hydroxypimeloyl-[acp]-methyl-ester hydro-lyase | H2O + Enoylpimeloyl-[acp] methyl ester <-> 3-Hydroxypimeloyl-[acp] methyl ester | intracellular | 4.2.1.59 | TOPB45_0031 | -
glutaryl-[acp]-methyl-ester:malonyl-[acyl-carrier protein] C-acyltransferase (decarboxylating) | CO(2) + holo-[acyl-carrier protein] + 3-Ketopimeloyl-[acp] methyl ester <-> carboxyacetyl-[acyl-carrier protein] + Glutaryl-[acp] methyl ester | intracellular | 2.3.1.179, 2.3.1.41 | TOPB45_0015 | -
malonyl-[acyl-carrier protein]-methyl-ester:malonyl-[acyl-carrier protein] C-acyltransferase | CO(2) + holo-[acyl-carrier protein] + 3-Ketoglutaryl-[acp] methyl ester <-> carboxyacetyl-[acyl-carrier protein] + Malonyl-[acp] methyl ester | intracellular | 2.3.1.179, 2.3.1.41 | TOPB45_0015 | -

Genes: TOPB45_0470, TOPB45_1275, TOPB45_1597, TOPB45_0031, TOPB45_0015